Vitamin B6 metabolism in Eubacterium sp. CAG:274
Subsystem of 1262888.0 (lanl/friendlyNets), a genome-scale metabolic model of Eubacterium sp. CAG:274. It holds 5 reactions and 5 genes.
The model file names no subsystems; reactions are grouped by the subsystem or pathway that their identifiers have in BiGG, VMH, KEGG or MetaCyc, so a group may be only a fragment of its pathway.

reaction | equation | compartment | EC | gene rule | PMID
Pyridoxamine-5'-phosphate:oxygen oxidoreductase (deaminating) | Pyridoxamine phosphate + H2O + O2 -> Pyridoxal phosphate + NH3 + H2O2 | cytosol | 1.4.3.5 | CDC21268.1 | -
O-Phospho-4-hydroxy-L-threonine phospho-lyase (adding water) | 4-(Phosphonooxy)-threonine + H2O -> 4-Hydroxy-L-threonine + Phosphate | cytosol | 4.2.3.1 | CDC19486.1 | -
Pyridoxal 5-phosphate synthase | L-Glutamine + Glyceraldehyde3-phosphate + D-Ribulose5-phosphate -> 3 H2O + Phosphate + Pyridoxal phosphate + L-Glutamate + H+ | cytosol | - | CDC21497.1 or CDC21499.1 | -
O-Phospho-4-hydroxy-L-threonine:2-oxoglutarate aminotransferase | 2-Oxoglutarate + 4-(Phosphonooxy)-threonine <-> 2-Oxo-3-hydroxy-4-phosphobutanoate + L-Glutamate | cytosol | 2.6.1.52 | CDC19200.1 | -
Pyridoxine 5-phosphate:oxygen oxidoreductase (deaminating) | Pyridoxine phosphate + O2 -> Pyridoxal phosphate + H2O2 | cytosol | 1.4.3.5 | CDC21268.1 | -

Genes: CDC21268.1, CDC19486.1, CDC21497.1, CDC21499.1, CDC19200.1